Cardiolipin Biosynthesis CL(10:0/13:0/24:0/24:0) (SMP0177163)

Organism: Homo sapiens
Category: Metabolic

Description
Cardiolipin (CL) is an important component of the inner mitochondrial membrane where it constitutes about 20% of the total lipid composition. It is essential for the optimal function of numerous enzymes that are involved in mitochondrial energy metabolism (Wikipedia). Cardiolipin biosynthesis occurs mainly in the mitochondria, but there also exists an alternative synthesis route for CDP-diacylglycerol that takes place in the endoplasmic reticulum. This second route may supplement this pathway. All membrane-localized enzymes are coloured dark green in the image. First, dihydroxyacetone phosphate (or glycerone phosphate) from glycolysis is used by the cytosolic enzyme glycerol-3-phosphate dehydrogenase [NAD(+)] to synthesize sn-glycerol 3-phosphate. Second, the mitochondrial outer membrane enzyme glycerol-3-phosphate acyltransferase esterifies an acyl-group to the sn-1 position of sn-glycerol 3-phosphate to form 1-acyl-sn-glycerol 3-phosphate (lysophosphatidic acid or LPA). Third, the enzyme 1-acyl-sn-glycerol-3-phosphate acyltransferase converts LPA into phosphatidic acid (PA or 1,2-diacyl-sn-glycerol 3-phosphate) by esterifying an acyl-group to the sn-2 position of the glycerol backbone. PA is then transferred to the inner mitochondrial membrane to continue cardiolipin synthesis. Fourth, magnesium-dependent phosphatidate cytidylyltransferase catalyzes the conversion of PA into CDP-diacylglycerol. Fifth, CDP-diacylglycerol--glycerol-3-phosphate 3-phosphatidyltransferase synthesizes phosphatidylglycerophosphate (PGP). Sixth, phosphatidylglycerophosphatase and protein-tyrosine phosphatase dephosphorylates PGP to form phosphatidylglycerol (PG). Last, cardiolipin synthase catalyzes the synthesis of cardiolipin by transferring a phosphatidyl group from a second CDP-diacylglycerol to PG. It requires a divalent metal cation cofactor.

Reactions among these elements
1. Dihydroxyacetone phosphate + NADH => Glycerol 3-phosphate + NAD; catalyst: Glycerol-3-phosphate dehydrogenase [NAD(+)], cytoplasmic (GPD1)
2. Decanoyl-CoA + Glycerol 3-phosphate => Coenzyme A + LysoPA(10:0/0:0); catalyst: Glycerol-3-phosphate acyltransferase (GPAM), glycerol-3-phosphate acyltransferase
3. LysoPA(10:0/0:0) + Tridecanoyl-CoA => Coenzyme A + PA(10:0/13:0); catalyst: 1-Acyl-sn-glycerol-3-phosphate acyltransferase epsilon

Proteins
Glycerol-3-phosphate dehydrogenase [NAD(+)], cytoplasmic (GPD1, P21695); 1-Acyl-sn-glycerol-3-phosphate acyltransferase epsilon (AGPAT5, Q9NUQ2); Phosphatidate cytidylyltransferase 2 (CDS2, O95674); CDP-diacylglycerol--glycerol-3-phosphate 3-phosphatidyltransferase, mitochondrial (PGS1, Q32NB8); Phosphatidylglycerophosphatase and protein-tyrosine phosphatase 1 (PTPMT1, Q8WUK0); Cardiolipin synthase (CRLS1, Q9UJA2); Glycerol-3-phosphate acyltransferase

Genes in the diagram
GPAM

Metabolites
CDP-DG(24:0/24:0); Coenzyme A; Cytidine monophosphate; Cytidine triphosphate; Decanoyl-CoA; Dihydroxyacetone phosphate; Glycerol 3-phosphate; Hydrogen Ion; LysoPA(10:0/0:0); NAD; NADH; PA(10:0/13:0); PG(16:0/16:0); Phosphate; Pyrophosphate; Tridecanoyl-CoA; Water

References
PMID 16678169, PMID 21173190, PMID 22409430, PMID 16460752, PMID 24549054, PMID 7772607, PMID 14702039, PMID 17974005